EColiCore2 (ECC2) (klamt-lab/CommModelPy): Transport (part 3 of 5)
Organism: an organism or community that the file does not name
846 reactions.
The model file names no subsystems; reactions are grouped by the subsystem or pathway that their identifiers have in BiGG, VMH, KEGG or MetaCyc, so a group may be only a fragment of its pathway.

- Malonyl-[acyl-carrierprotein] [internal_Species] -> Exchange compartment metabolite malACP [exchange]. Exchange for malACP_c_ecoli1 from single species ecoli1 to exchange compartment, no gene assigned. Closed in the default model.
- Shikimate5-phosphate [internal_Species] -> Exchange compartment metabolite skm5p [exchange]. Exchange for skm5p_c_ecoli1 from single species ecoli1 to exchange compartment, no gene assigned. Closed in the default model.
- 1-hexadec-9-enoyl-sn-glycerol3-phosphate [internal_Species] -> Exchange compartment metabolite 1hdec9eg3p [exchange]. Exchange for 1hdec9eg3p_c_ecoli1 from single species ecoli1 to exchange compartment, no gene assigned. Closed in the default model.
- (S)-2-Acetolactate [internal_Species] -> Exchange compartment metabolite alac__S [exchange]. Exchange for alac__S_c_ecoli1 from single species ecoli1 to exchange compartment, no gene assigned. Closed in the default model.
- S-Adenosyl-4-methylthio-2-oxobutanoate [internal_Species] -> Exchange compartment metabolite amob [exchange]. Exchange for amob_c_ecoli1 from single species ecoli1 to exchange compartment, no gene assigned.
- Dihydroneopterinmonophosphate [internal_Species] -> Exchange compartment metabolite dhpmp [exchange]. Exchange for dhpmp_c_ecoli1 from single species ecoli1 to exchange compartment, no gene assigned. Closed in the default model.
- Orotidine5#-phosphate [internal_Species] -> Exchange compartment metabolite orot5p [exchange]. Exchange for orot5p_c_ecoli1 from single species ecoli1 to exchange compartment, no gene assigned. Closed in the default model.
- Acetaldehyde [internal_Species] -> Exchange compartment metabolite acald [exchange]. Exchange for acald_c_ecoli1 from single species ecoli1 to exchange compartment, no gene assigned. Closed in the default model.
- (S)-3-Hydroxyoctanoyl-CoA [internal_Species] -> Exchange compartment metabolite 3hocoa [exchange]. Exchange for 3hocoa_c_ecoli1 from single species ecoli1 to exchange compartment, no gene assigned. Closed in the default model.
- D-Glycerate2-phosphate [internal_Species] -> Exchange compartment metabolite 2pg [exchange]. Exchange for 2pg_c_ecoli1 from single species ecoli1 to exchange compartment, no gene assigned. Closed in the default model.
- L-Arginine [internal_Species] -> Exchange compartment metabolite arg__L [exchange]. Exchange for arg__L_c_ecoli1 from single species ecoli1 to exchange compartment, no gene assigned. Closed in the default model.
- dGTP [internal_Species] -> Exchange compartment metabolite dgtp [exchange]. Exchange for dgtp_c_ecoli1 from single species ecoli1 to exchange compartment, no gene assigned. Closed in the default model.
- Glycolaldehyde [internal_Species] -> Exchange compartment metabolite gcald [exchange]. Exchange for gcald_c_ecoli1 from single species ecoli1 to exchange compartment, no gene assigned. Closed in the default model.
- UTP [internal_Species] -> Exchange compartment metabolite utp [exchange]. Exchange for utp_c_ecoli1 from single species ecoli1 to exchange compartment, no gene assigned. Closed in the default model.
- Formate [internal_Species] -> Exchange compartment metabolite for [exchange]. Exchange for for_p_ecoli1 from single species ecoli1 to exchange compartment, no gene assigned.
- Ornithine [internal_Species] -> Exchange compartment metabolite orn [exchange]. Exchange for orn_c_ecoli1 from single species ecoli1 to exchange compartment, no gene assigned. Closed in the default model.
- Hexadecanoyl-phosphate(n-C16:0) [internal_Species] -> Exchange compartment metabolite hdcap [exchange]. Exchange for hdcap_c_ecoli1 from single species ecoli1 to exchange compartment, no gene assigned. Closed in the default model.
- Methanol [internal_Species] -> Exchange compartment metabolite meoh [exchange]. Exchange for meoh_p_ecoli1 from single species ecoli1 to exchange compartment, no gene assigned.
- trans-Hexadec-2-enoyl-CoA [internal_Species] -> Exchange compartment metabolite hdd2coa [exchange]. Exchange for hdd2coa_c_ecoli1 from single species ecoli1 to exchange compartment, no gene assigned. Closed in the default model.
- Flavinadeninedinucleotideoxidized [internal_Species] -> Exchange compartment metabolite fad [exchange]. Exchange for fad_c_ecoli1 from single species ecoli1 to exchange compartment, no gene assigned. Closed in the default model.
- UDP-N-acetylmuramoyl-L-alanyl-D-glutamyl-meso-2,6-diaminopimeloyl-D-alanyl-D-alanine [internal_Species] -> Exchange compartment metabolite ugmda [exchange]. Exchange for ugmda_c_ecoli1 from single species ecoli1 to exchange compartment, no gene assigned. Closed in the default model.
- dTTP [internal_Species] -> Exchange compartment metabolite dttp [exchange]. Exchange for dttp_c_ecoli1 from single species ecoli1 to exchange compartment, no gene assigned. Closed in the default model.
- 6-hydroxymethyldihydropterin [internal_Species] -> Exchange compartment metabolite 6hmhpt [exchange]. Exchange for 6hmhpt_c_ecoli1 from single species ecoli1 to exchange compartment, no gene assigned. Closed in the default model.
- 2-C-methyl-D-erythritol4-phosphate [internal_Species] -> Exchange compartment metabolite 2me4p [exchange]. Exchange for 2me4p_c_ecoli1 from single species ecoli1 to exchange compartment, no gene assigned. Closed in the default model.
- 2-Oxobutanoate [internal_Species] -> Exchange compartment metabolite 2obut [exchange]. Exchange for 2obut_c_ecoli1 from single species ecoli1 to exchange compartment, no gene assigned. Closed in the default model.
- 2-C-methyl-D-erythritol2,4-cyclodiphosphate [internal_Species] -> Exchange compartment metabolite 2mecdp [exchange]. Exchange for 2mecdp_c_ecoli1 from single species ecoli1 to exchange compartment, no gene assigned. Closed in the default model.
- Ubiquinol-8 [internal_Species] -> Exchange compartment metabolite q8h2 [exchange]. Exchange for q8h2_c_ecoli1 from single species ecoli1 to exchange compartment, no gene assigned. Closed in the default model.
- 3-Oxooctanoyl-CoA [internal_Species] -> Exchange compartment metabolite 3oocoa [exchange]. Exchange for 3oocoa_c_ecoli1 from single species ecoli1 to exchange compartment, no gene assigned. Closed in the default model.
- Xanthosine5#-phosphate [internal_Species] -> Exchange compartment metabolite xmp [exchange]. Exchange for xmp_c_ecoli1 from single species ecoli1 to exchange compartment, no gene assigned. Closed in the default model.
- Exchange compartment metabolite o2 [exchange] -> O2 [internal_Species]. Exchange for o2_p_ecoli1 from single species ecoli1 to exchange compartment, no gene assigned.
- Thiaminediphosphate [internal_Species] -> Exchange compartment metabolite thmpp [exchange]. Exchange for thmpp_c_ecoli1 from single species ecoli1 to exchange compartment, no gene assigned. Closed in the default model.
- 2-(Formamido)-N1-(5-phospho-D-ribosyl)acetamidine [internal_Species] -> Exchange compartment metabolite fpram [exchange]. Exchange for fpram_c_ecoli1 from single species ecoli1 to exchange compartment, no gene assigned. Closed in the default model.
- Reducedglutathione [internal_Species] -> Exchange compartment metabolite gthrd [exchange]. Exchange for gthrd_c_ecoli1 from single species ecoli1 to exchange compartment, no gene assigned. Closed in the default model.
- Exchange compartment metabolite ni2 [exchange] -> nickel [internal_Species]. Exchange for ni2_p_ecoli1 from single species ecoli1 to exchange compartment, no gene assigned.
- Palmitoyl-CoA(n-C16:0CoA) [internal_Species] -> Exchange compartment metabolite pmtcoa [exchange]. Exchange for pmtcoa_c_ecoli1 from single species ecoli1 to exchange compartment, no gene assigned. Closed in the default model.
- L-Valine [internal_Species] -> Exchange compartment metabolite val__L [exchange]. Exchange for val__L_c_ecoli1 from single species ecoli1 to exchange compartment, no gene assigned. Closed in the default model.
- N6-(1,2-Dicarboxyethyl)-AMP [internal_Species] -> Exchange compartment metabolite dcamp [exchange]. Exchange for dcamp_c_ecoli1 from single species ecoli1 to exchange compartment, no gene assigned. Closed in the default model.
- p-Cresol [internal_Species] -> Exchange compartment metabolite 4crsol [exchange]. Exchange for 4crsol_c_ecoli1 from single species ecoli1 to exchange compartment, no gene assigned.
- 5#-Deoxyadenosine [internal_Species] -> Exchange compartment metabolite dad__5 [exchange]. Exchange for dad__5_c_ecoli1 from single species ecoli1 to exchange compartment, no gene assigned. Closed in the default model.
- (S)-Dihydroorotate [internal_Species] -> Exchange compartment metabolite dhor__S [exchange]. Exchange for dhor__S_c_ecoli1 from single species ecoli1 to exchange compartment, no gene assigned. Closed in the default model.
- phosphatidylserine(dihexadec-9-enoyl,n-C16:1) [internal_Species] -> Exchange compartment metabolite ps161 [exchange]. Exchange for ps161_c_ecoli1 from single species ecoli1 to exchange compartment, no gene assigned. Closed in the default model.
- chorismate [internal_Species] -> Exchange compartment metabolite chor [exchange]. Exchange for chor_c_ecoli1 from single species ecoli1 to exchange compartment, no gene assigned. Closed in the default model.
- UDP-3-O-(3-hydroxytetradecanoyl)-D-glucosamine [internal_Species] -> Exchange compartment metabolite u3hga [exchange]. Exchange for u3hga_c_ecoli1 from single species ecoli1 to exchange compartment, no gene assigned. Closed in the default model.
- (S)-3-Methyl-2-oxopentanoate [internal_Species] -> Exchange compartment metabolite 3mop [exchange]. Exchange for 3mop_c_ecoli1 from single species ecoli1 to exchange compartment, no gene assigned. Closed in the default model.
- 3-Deoxy-D-manno-octulosonate8-phosphate [internal_Species] -> Exchange compartment metabolite kdo8p [exchange]. Exchange for kdo8p_c_ecoli1 from single species ecoli1 to exchange compartment, no gene assigned. Closed in the default model.
- LipidADisaccharide [internal_Species] -> Exchange compartment metabolite lipidAds [exchange]. Exchange for lipidAds_c_ecoli1 from single species ecoli1 to exchange compartment, no gene assigned. Closed in the default model.
- Hydroxymethylbilane [internal_Species] -> Exchange compartment metabolite hmbil [exchange]. Exchange for hmbil_c_ecoli1 from single species ecoli1 to exchange compartment, no gene assigned. Closed in the default model.
- L-Histidine [internal_Species] -> Exchange compartment metabolite his__L [exchange]. Exchange for his__L_c_ecoli1 from single species ecoli1 to exchange compartment, no gene assigned. Closed in the default model.
- 8-Amino-7-oxononanoate [internal_Species] -> Exchange compartment metabolite 8aonn [exchange]. Exchange for 8aonn_c_ecoli1 from single species ecoli1 to exchange compartment, no gene assigned. Closed in the default model.
- 3-Carboxy-3-hydroxy-4-methylpentanoate [internal_Species] -> Exchange compartment metabolite 3c3hmp [exchange]. Exchange for 3c3hmp_c_ecoli1 from single species ecoli1 to exchange compartment, no gene assigned. Closed in the default model.
- 2-Octaprenylphenol [internal_Species] -> Exchange compartment metabolite 2oph [exchange]. Exchange for 2oph_c_ecoli1 from single species ecoli1 to exchange compartment, no gene assigned. Closed in the default model.
- IscSsulfuracceptorprotein [internal_Species] -> Exchange compartment metabolite iscs [exchange]. Exchange for iscs_c_ecoli1 from single species ecoli1 to exchange compartment, no gene assigned. Closed in the default model.
- Sodium [internal_Species] -> Exchange compartment metabolite na1 [exchange]. Exchange for na1_p_ecoli1 from single species ecoli1 to exchange compartment, no gene assigned. Closed in the default model.
- Deoxyadenosine [internal_Species] -> Exchange compartment metabolite dad__2 [exchange]. Exchange for dad__2_c_ecoli1 from single species ecoli1 to exchange compartment, no gene assigned. Closed in the default model.
- 2-Dehydro-3-deoxy-D-gluconate6-phosphate [internal_Species] -> Exchange compartment metabolite 2ddg6p [exchange]. Exchange for 2ddg6p_c_ecoli1 from single species ecoli1 to exchange compartment, no gene assigned. Closed in the default model.
- adenylatedmolybdopterin [internal_Species] -> Exchange compartment metabolite mptamp [exchange]. Exchange for mptamp_c_ecoli1 from single species ecoli1 to exchange compartment, no gene assigned. Closed in the default model.
- ProtoporphyrinogenIX [internal_Species] -> Exchange compartment metabolite pppg9 [exchange]. Exchange for pppg9_c_ecoli1 from single species ecoli1 to exchange compartment, no gene assigned. Closed in the default model.
- Sedoheptulose7-phosphate [internal_Species] -> Exchange compartment metabolite s7p [exchange]. Exchange for s7p_c_ecoli1 from single species ecoli1 to exchange compartment, no gene assigned. Closed in the default model.
- L-Proline [internal_Species] -> Exchange compartment metabolite pro__L [exchange]. Exchange for pro__L_p_ecoli1 from single species ecoli1 to exchange compartment, no gene assigned. Closed in the default model.
- 4-Amino-2-methyl-5-phosphomethylpyrimidine [internal_Species] -> Exchange compartment metabolite 4ampm [exchange]. Exchange for 4ampm_c_ecoli1 from single species ecoli1 to exchange compartment, no gene assigned. Closed in the default model.
- Protoporphyrin [internal_Species] -> Exchange compartment metabolite ppp9 [exchange]. Exchange for ppp9_c_ecoli1 from single species ecoli1 to exchange compartment, no gene assigned. Closed in the default model.
- Sulfite [internal_Species] -> Exchange compartment metabolite so3 [exchange]. Exchange for so3_c_ecoli1 from single species ecoli1 to exchange compartment, no gene assigned. Closed in the default model.
- Hexadecenoate(n-C16:1) [internal_Species] -> Exchange compartment metabolite hdcea [exchange]. Exchange for hdcea_c_ecoli1 from single species ecoli1 to exchange compartment, no gene assigned. Closed in the default model.
- Flavinadeninedinucleotidereduced [internal_Species] -> Exchange compartment metabolite fadh2 [exchange]. Exchange for fadh2_c_ecoli1 from single species ecoli1 to exchange compartment, no gene assigned. Closed in the default model.
- trans-Dec-2-enoyl-CoA [internal_Species] -> Exchange compartment metabolite dc2coa [exchange]. Exchange for dc2coa_c_ecoli1 from single species ecoli1 to exchange compartment, no gene assigned. Closed in the default model.
- N1-(5-Phospho-D-ribosyl)glycinamide [internal_Species] -> Exchange compartment metabolite gar [exchange]. Exchange for gar_c_ecoli1 from single species ecoli1 to exchange compartment, no gene assigned. Closed in the default model.
- Exchange compartment metabolite zn2 [exchange] -> Zinc [internal_Species]. Exchange for zn2_p_ecoli1 from single species ecoli1 to exchange compartment, no gene assigned.
- Exchange compartment metabolite pi [exchange] -> Phosphate [internal_Species]. Exchange for pi_p_ecoli1 from single species ecoli1 to exchange compartment, no gene assigned.
- 5-amino-1-(5-phospho-D-ribosyl)imidazole [internal_Species] -> Exchange compartment metabolite air [exchange]. Exchange for air_c_ecoli1 from single species ecoli1 to exchange compartment, no gene assigned. Closed in the default model.
- 1-Pyrroline-5-carboxylate [internal_Species] -> Exchange compartment metabolite 1pyr5c [exchange]. Exchange for 1pyr5c_c_ecoli1 from single species ecoli1 to exchange compartment, no gene assigned. Closed in the default model.
- Shikimate [internal_Species] -> Exchange compartment metabolite skm [exchange]. Exchange for skm_c_ecoli1 from single species ecoli1 to exchange compartment, no gene assigned. Closed in the default model.
- UDP-N-acetylmuramate [internal_Species] -> Exchange compartment metabolite uamr [exchange]. Exchange for uamr_c_ecoli1 from single species ecoli1 to exchange compartment, no gene assigned. Closed in the default model.
- Undecaprenyldiphosphate [internal_Species] -> Exchange compartment metabolite udcpdp [exchange]. Exchange for udcpdp_c_ecoli1 from single species ecoli1 to exchange compartment, no gene assigned. Closed in the default model.
- Exchange compartment metabolite so4 [exchange] -> Sulfate [internal_Species]. Exchange for so4_p_ecoli1 from single species ecoli1 to exchange compartment, no gene assigned.
- UDP-N-acetyl-D-glucosamine [internal_Species] -> Exchange compartment metabolite uacgam [exchange]. Exchange for uacgam_c_ecoli1 from single species ecoli1 to exchange compartment, no gene assigned. Closed in the default model.
- Enoylglutaryl-[acyl-carrierprotein]methylester [internal_Species] -> Exchange compartment metabolite egmeACP [exchange]. Exchange for egmeACP_c_ecoli1 from single species ecoli1 to exchange compartment, no gene assigned. Closed in the default model.
- alpha-D-Ribose1-phosphate [internal_Species] -> Exchange compartment metabolite r1p [exchange]. Exchange for r1p_c_ecoli1 from single species ecoli1 to exchange compartment, no gene assigned. Closed in the default model.
- 2-Oxo-3-hydroxy-4-phosphobutanoate [internal_Species] -> Exchange compartment metabolite ohpb [exchange]. Exchange for ohpb_c_ecoli1 from single species ecoli1 to exchange compartment, no gene assigned. Closed in the default model.
- 2,3,4,5-Tetrahydrodipicolinate [internal_Species] -> Exchange compartment metabolite thdp [exchange]. Exchange for thdp_c_ecoli1 from single species ecoli1 to exchange compartment, no gene assigned. Closed in the default model.
- N-Succinyl-2-L-amino-6-oxoheptanedioate [internal_Species] -> Exchange compartment metabolite sl2a6o [exchange]. Exchange for sl2a6o_c_ecoli1 from single species ecoli1 to exchange compartment, no gene assigned. Closed in the default model.
- FMN [internal_Species] -> Exchange compartment metabolite fmn [exchange]. Exchange for fmn_c_ecoli1 from single species ecoli1 to exchange compartment, no gene assigned. Closed in the default model.
- Carbamoylphosphate [internal_Species] -> Exchange compartment metabolite cbp [exchange]. Exchange for cbp_c_ecoli1 from single species ecoli1 to exchange compartment, no gene assigned. Closed in the default model.
- 4-Methyl-5-(2-phosphoethyl)-thiazole [internal_Species] -> Exchange compartment metabolite 4mpetz [exchange]. Exchange for 4mpetz_c_ecoli1 from single species ecoli1 to exchange compartment, no gene assigned. Closed in the default model.
- Indole [internal_Species] -> Exchange compartment metabolite indole [exchange]. Exchange for indole_c_ecoli1 from single species ecoli1 to exchange compartment, no gene assigned. Closed in the default model.
- H+ [internal_Species] <-> Exchange compartment metabolite h [exchange]. Exchange for h_p_ecoli1 from single species ecoli1 to exchange compartment, no gene assigned.
- H+ [internal_Species] <-> Exchange compartment metabolite h [exchange]. Exchange for h_p_ecoli2 from single species ecoli2 to exchange compartment, no gene assigned.
- 3-Carboxy-4-methyl-2-oxopentanoate [internal_Species] -> Exchange compartment metabolite 3c4mop [exchange]. Exchange for 3c4mop_c_ecoli1 from single species ecoli1 to exchange compartment, no gene assigned. Closed in the default model.
- Dethiobiotin [internal_Species] -> Exchange compartment metabolite dtbt [exchange]. Exchange for dtbt_c_ecoli1 from single species ecoli1 to exchange compartment, no gene assigned. Closed in the default model.
- Dephospho-CoA [internal_Species] -> Exchange compartment metabolite dpcoa [exchange]. Exchange for dpcoa_c_ecoli1 from single species ecoli1 to exchange compartment, no gene assigned. Closed in the default model.
- N-Acetyl-L-glutamate5-semialdehyde [internal_Species] -> Exchange compartment metabolite acg5sa [exchange]. Exchange for acg5sa_c_ecoli2 from single species ecoli2 to exchange compartment, no gene assigned. Closed in the default model.
- Farnesyldiphosphate [internal_Species] -> Exchange compartment metabolite frdp [exchange]. Exchange for frdp_c_ecoli2 from single species ecoli2 to exchange compartment, no gene assigned. Closed in the default model.
- Exchange compartment metabolite fe2 [exchange] -> Fe2+ [internal_Species]. Exchange for fe2_p_ecoli2 from single species ecoli2 to exchange compartment, no gene assigned.
- Isopentenyldiphosphate [internal_Species] -> Exchange compartment metabolite ipdp [exchange]. Exchange for ipdp_c_ecoli2 from single species ecoli2 to exchange compartment, no gene assigned. Closed in the default model.
- Malonyl-CoA [internal_Species] -> Exchange compartment metabolite malcoa [exchange]. Exchange for malcoa_c_ecoli2 from single species ecoli2 to exchange compartment, no gene assigned. Closed in the default model.
- molybdenumcofactor [internal_Species] -> Exchange compartment metabolite moco [exchange]. Exchange for moco_c_ecoli2 from single species ecoli2 to exchange compartment, no gene assigned. Closed in the default model.
- D-Fructose6-phosphate [internal_Species] -> Exchange compartment metabolite f6p [exchange]. Exchange for f6p_c_ecoli2 from single species ecoli2 to exchange compartment, no gene assigned. Closed in the default model.
- Pimeloyl-[acyl-carrierprotein]methylester [internal_Species] -> Exchange compartment metabolite pmeACP [exchange]. Exchange for pmeACP_c_ecoli2 from single species ecoli2 to exchange compartment, no gene assigned. Closed in the default model.
- GDP [internal_Species] -> Exchange compartment metabolite gdp [exchange]. Exchange for gdp_c_ecoli2 from single species ecoli2 to exchange compartment, no gene assigned. Closed in the default model.
- Exchange compartment metabolite cobalt2 [exchange] -> Co2+ [internal_Species]. Exchange for cobalt2_p_ecoli2 from single species ecoli2 to exchange compartment, no gene assigned.
- glutaredoxin(oxidized) [internal_Species] -> Exchange compartment metabolite grxox [exchange]. Exchange for grxox_c_ecoli2 from single species ecoli2 to exchange compartment, no gene assigned. Closed in the default model.
- trans-Oct-2-enoyl-CoA [internal_Species] -> Exchange compartment metabolite oc2coa [exchange]. Exchange for oc2coa_c_ecoli2 from single species ecoli2 to exchange compartment, no gene assigned. Closed in the default model.
- L-Homoserine [internal_Species] -> Exchange compartment metabolite hom__L [exchange]. Exchange for hom__L_c_ecoli2 from single species ecoli2 to exchange compartment, no gene assigned. Closed in the default model.
- [4Fe-4S]iron-sulfurcluster [internal_Species] -> Exchange compartment metabolite 4fe4s [exchange]. Exchange for 4fe4s_c_ecoli2 from single species ecoli2 to exchange compartment, no gene assigned. Closed in the default model.
- 7,8-Dihydrofolate [internal_Species] -> Exchange compartment metabolite dhf [exchange]. Exchange for dhf_c_ecoli2 from single species ecoli2 to exchange compartment, no gene assigned. Closed in the default model.
- 4-Aminobenzoate [internal_Species] -> Exchange compartment metabolite 4abz [exchange]. Exchange for 4abz_c_ecoli2 from single species ecoli2 to exchange compartment, no gene assigned. Closed in the default model.
- MoaDProteinwithcarboxylate [internal_Species] -> Exchange compartment metabolite moadcoo [exchange]. Exchange for moadcoo_c_ecoli2 from single species ecoli2 to exchange compartment, no gene assigned. Closed in the default model.
- 2-Isopropylmaleate [internal_Species] -> Exchange compartment metabolite 2ippm [exchange]. Exchange for 2ippm_c_ecoli2 from single species ecoli2 to exchange compartment, no gene assigned. Closed in the default model.
- Dihydroxyacetonephosphate [internal_Species] -> Exchange compartment metabolite dhap [exchange]. Exchange for dhap_c_ecoli2 from single species ecoli2 to exchange compartment, no gene assigned. Closed in the default model.
- Biotin [internal_Species] -> Exchange compartment metabolite btn [exchange]. Exchange for btn_c_ecoli2 from single species ecoli2 to exchange compartment, no gene assigned. Closed in the default model.
- (R)-2,3-Dihydroxy-3-methylbutanoate [internal_Species] -> Exchange compartment metabolite 23dhmb [exchange]. Exchange for 23dhmb_c_ecoli2 from single species ecoli2 to exchange compartment, no gene assigned. Closed in the default model.
- Exchange compartment metabolite cl [exchange] -> Chloride [internal_Species]. Exchange for cl_p_ecoli2 from single species ecoli2 to exchange compartment, no gene assigned.
- ATP [internal_Species] -> Exchange compartment metabolite atp [exchange]. Exchange for atp_c_ecoli2 from single species ecoli2 to exchange compartment, no gene assigned. Closed in the default model.
- phosphatidylethanolamine(dihexadec-9enoyl,n-C16:1) [internal_Species] -> Exchange compartment metabolite pe161 [exchange]. Exchange for pe161_p_ecoli2 from single species ecoli2 to exchange compartment, no gene assigned. Closed in the default model.
- L-Homocysteine [internal_Species] -> Exchange compartment metabolite hcys__L [exchange]. Exchange for hcys__L_c_ecoli2 from single species ecoli2 to exchange compartment, no gene assigned. Closed in the default model.
- IscUwithtwobound[2Fe-2S]clusters [internal_Species] -> Exchange compartment metabolite iscu__2fe2s2 [exchange]. Exchange for iscu__2fe2s2_c_ecoli2 from single species ecoli2 to exchange compartment, no gene assigned. Closed in the default model.
- 3-Oxotetradecanoyl-[acyl-carrierprotein] [internal_Species] -> Exchange compartment metabolite 3omrsACP [exchange]. Exchange for 3omrsACP_c_ecoli2 from single species ecoli2 to exchange compartment, no gene assigned. Closed in the default model.
- LL-2,6-Diaminoheptanedioate [internal_Species] -> Exchange compartment metabolite 26dap__LL [exchange]. Exchange for 26dap__LL_c_ecoli2 from single species ecoli2 to exchange compartment, no gene assigned. Closed in the default model.
- Glyceraldehyde3-phosphate [internal_Species] -> Exchange compartment metabolite g3p [exchange]. Exchange for g3p_c_ecoli2 from single species ecoli2 to exchange compartment, no gene assigned. Closed in the default model.
- GMP [internal_Species] -> Exchange compartment metabolite gmp [exchange]. Exchange for gmp_c_ecoli2 from single species ecoli2 to exchange compartment, no gene assigned. Closed in the default model.
- UDP [internal_Species] -> Exchange compartment metabolite udp [exchange]. Exchange for udp_c_ecoli2 from single species ecoli2 to exchange compartment, no gene assigned. Closed in the default model.
- 5-Formamido-1-(5-phospho-D-ribosyl)imidazole-4-carboxamide [internal_Species] -> Exchange compartment metabolite fprica [exchange]. Exchange for fprica_c_ecoli2 from single species ecoli2 to exchange compartment, no gene assigned. Closed in the default model.
- Exchange compartment metabolite k [exchange] -> potassium [internal_Species]. Exchange for k_p_ecoli2 from single species ecoli2 to exchange compartment, no gene assigned.
- (S)-3-Hydroxytetradecanoyl-CoA [internal_Species] -> Exchange compartment metabolite 3htdcoa [exchange]. Exchange for 3htdcoa_c_ecoli2 from single species ecoli2 to exchange compartment, no gene assigned. Closed in the default model.
- molybdopterin [internal_Species] -> Exchange compartment metabolite mpt [exchange]. Exchange for mpt_c_ecoli2 from single species ecoli2 to exchange compartment, no gene assigned. Closed in the default model.
- Diphosphate [internal_Species] -> Exchange compartment metabolite ppi [exchange]. Exchange for ppi_c_ecoli2 from single species ecoli2 to exchange compartment, no gene assigned. Closed in the default model.
- Dodecanoyl-CoA(n-C12:0CoA) [internal_Species] -> Exchange compartment metabolite ddcacoa [exchange]. Exchange for ddcacoa_c_ecoli2 from single species ecoli2 to exchange compartment, no gene assigned. Closed in the default model.
- 3-Deoxy-D-manno-2-octulosonate [internal_Species] -> Exchange compartment metabolite kdo [exchange]. Exchange for kdo_c_ecoli2 from single species ecoli2 to exchange compartment, no gene assigned. Closed in the default model.
- (R)-2,3-Dihydroxy-3-methylpentanoate [internal_Species] -> Exchange compartment metabolite 23dhmp [exchange]. Exchange for 23dhmp_c_ecoli2 from single species ecoli2 to exchange compartment, no gene assigned. Closed in the default model.
- Succinate [internal_Species] -> Exchange compartment metabolite succ [exchange]. Exchange for succ_p_ecoli2 from single species ecoli2 to exchange compartment, no gene assigned.
- 1-(5-Phosphoribosyl)-ATP [internal_Species] -> Exchange compartment metabolite prbatp [exchange]. Exchange for prbatp_c_ecoli2 from single species ecoli2 to exchange compartment, no gene assigned. Closed in the default model.
- dihydrosirohydrochlorin [internal_Species] -> Exchange compartment metabolite dscl [exchange]. Exchange for dscl_c_ecoli2 from single species ecoli2 to exchange compartment, no gene assigned. Closed in the default model.
- MoaDProteinwiththiocarboxylate [internal_Species] -> Exchange compartment metabolite moadcosh [exchange]. Exchange for moadcosh_c_ecoli2 from single species ecoli2 to exchange compartment, no gene assigned. Closed in the default model.
- Isocitrate [internal_Species] -> Exchange compartment metabolite icit [exchange]. Exchange for icit_c_ecoli2 from single species ecoli2 to exchange compartment, no gene assigned. Closed in the default model.
- L-Threonine [internal_Species] -> Exchange compartment metabolite thr__L [exchange]. Exchange for thr__L_c_ecoli2 from single species ecoli2 to exchange compartment, no gene assigned. Closed in the default model.
- glutaredoxin(reduced) [internal_Species] -> Exchange compartment metabolite grxrd [exchange]. Exchange for grxrd_c_ecoli2 from single species ecoli2 to exchange compartment, no gene assigned. Closed in the default model.
- (R)-Pantothenate [internal_Species] -> Exchange compartment metabolite pnto__R [exchange]. Exchange for pnto__R_c_ecoli2 from single species ecoli2 to exchange compartment, no gene assigned. Closed in the default model.
- O-Phospho-L-serine [internal_Species] -> Exchange compartment metabolite pser__L [exchange]. Exchange for pser__L_c_ecoli2 from single species ecoli2 to exchange compartment, no gene assigned. Closed in the default model.
- Exchange compartment metabolite fe3 [exchange] -> Fe3+ [internal_Species]. Exchange for fe3_p_ecoli2 from single species ecoli2 to exchange compartment, no gene assigned.
- 3-Oxododecanoyl-CoA [internal_Species] -> Exchange compartment metabolite 3oddcoa [exchange]. Exchange for 3oddcoa_c_ecoli2 from single species ecoli2 to exchange compartment, no gene assigned. Closed in the default model.
- D-Xylulose5-phosphate [internal_Species] -> Exchange compartment metabolite xu5p__D [exchange]. Exchange for xu5p__D_c_ecoli2 from single species ecoli2 to exchange compartment, no gene assigned. Closed in the default model.
- dehydroglycine [internal_Species] -> Exchange compartment metabolite dhgly [exchange]. Exchange for dhgly_c_ecoli2 from single species ecoli2 to exchange compartment, no gene assigned. Closed in the default model.
- 1-deoxy-D-xylulose5-phosphate [internal_Species] -> Exchange compartment metabolite dxyl5p [exchange]. Exchange for dxyl5p_c_ecoli2 from single species ecoli2 to exchange compartment, no gene assigned. Closed in the default model.
- D-Alanyl-D-alanine [internal_Species] -> Exchange compartment metabolite alaala [exchange]. Exchange for alaala_c_ecoli2 from single species ecoli2 to exchange compartment, no gene assigned. Closed in the default model.
- Oxaloacetate [internal_Species] -> Exchange compartment metabolite oaa [exchange]. Exchange for oaa_c_ecoli2 from single species ecoli2 to exchange compartment, no gene assigned. Closed in the default model.
- Exchange compartment metabolite glc__D [exchange] -> D-Glucose [internal_Species]. Exchange for glc__D_p_ecoli2 from single species ecoli2 to exchange compartment, no gene assigned.
- 5-O-(1-Carboxyvinyl)-3-phosphoshikimate [internal_Species] -> Exchange compartment metabolite 3psme [exchange]. Exchange for 3psme_c_ecoli2 from single species ecoli2 to exchange compartment, no gene assigned. Closed in the default model.
- 2-Dehydro-3-deoxy-D-arabino-heptonate7-phosphate [internal_Species] -> Exchange compartment metabolite 2dda7p [exchange]. Exchange for 2dda7p_c_ecoli2 from single species ecoli2 to exchange compartment, no gene assigned. Closed in the default model.
- 3-Oxotetradecanoyl-CoA [internal_Species] -> Exchange compartment metabolite 3otdcoa [exchange]. Exchange for 3otdcoa_c_ecoli2 from single species ecoli2 to exchange compartment, no gene assigned. Closed in the default model.
- 3-Oxohexanoyl-CoA [internal_Species] -> Exchange compartment metabolite 3ohcoa [exchange]. Exchange for 3ohcoa_c_ecoli2 from single species ecoli2 to exchange compartment, no gene assigned. Closed in the default model.
- Dihydroxyacetone [internal_Species] -> Exchange compartment metabolite dha [exchange]. Exchange for dha_c_ecoli2 from single species ecoli2 to exchange compartment, no gene assigned. Closed in the default model.
- L-Isoleucine [internal_Species] -> Exchange compartment metabolite ile__L [exchange]. Exchange for ile__L_c_ecoli2 from single species ecoli2 to exchange compartment, no gene assigned. Closed in the default model.
- Exchange compartment metabolite mobd [exchange] -> Molybdate [internal_Species]. Exchange for mobd_p_ecoli2 from single species ecoli2 to exchange compartment, no gene assigned.
- (2R,4S)-2-methyl-2,4-dihydroxydihydrofuran-3-one [internal_Species] -> Exchange compartment metabolite mdhdhf [exchange]. Exchange for mdhdhf_c_ecoli2 from single species ecoli2 to exchange compartment, no gene assigned. Closed in the default model.
- 5-Methyltetrahydrofolate [internal_Species] -> Exchange compartment metabolite 5mthf [exchange]. Exchange for 5mthf_c_ecoli2 from single species ecoli2 to exchange compartment, no gene assigned. Closed in the default model.
- L-Cystathionine [internal_Species] -> Exchange compartment metabolite cyst__L [exchange]. Exchange for cyst__L_c_ecoli2 from single species ecoli2 to exchange compartment, no gene assigned. Closed in the default model.
- Decanoyl-CoA(n-C10:0CoA) [internal_Species] -> Exchange compartment metabolite dcacoa [exchange]. Exchange for dcacoa_c_ecoli2 from single species ecoli2 to exchange compartment, no gene assigned. Closed in the default model.
- L-Tryptophan [internal_Species] -> Exchange compartment metabolite trp__L [exchange]. Exchange for trp__L_c_ecoli2 from single species ecoli2 to exchange compartment, no gene assigned. Closed in the default model.
- Dodecanoyl-ACP(n-C12:0ACP) [internal_Species] -> Exchange compartment metabolite ddcaACP [exchange]. Exchange for ddcaACP_c_ecoli2 from single species ecoli2 to exchange compartment, no gene assigned. Closed in the default model.
- L-Glutamate5-semialdehyde [internal_Species] -> Exchange compartment metabolite glu5sa [exchange]. Exchange for glu5sa_c_ecoli2 from single species ecoli2 to exchange compartment, no gene assigned. Closed in the default model.
- UroporphyrinogenIII [internal_Species] -> Exchange compartment metabolite uppg3 [exchange]. Exchange for uppg3_c_ecoli2 from single species ecoli2 to exchange compartment, no gene assigned. Closed in the default model.
- Crotonoyl-CoA [internal_Species] -> Exchange compartment metabolite b2coa [exchange]. Exchange for b2coa_c_ecoli2 from single species ecoli2 to exchange compartment, no gene assigned. Closed in the default model.
- 3-Oxo-pimeloyl-[acyl-carrierprotein]methylester [internal_Species] -> Exchange compartment metabolite opmeACP [exchange]. Exchange for opmeACP_c_ecoli2 from single species ecoli2 to exchange compartment, no gene assigned. Closed in the default model.
- 5-phosphoribosyl-5-carboxyaminoimidazole [internal_Species] -> Exchange compartment metabolite 5caiz [exchange]. Exchange for 5caiz_c_ecoli2 from single species ecoli2 to exchange compartment, no gene assigned. Closed in the default model.
- D-Erythrose4-phosphate [internal_Species] -> Exchange compartment metabolite e4p [exchange]. Exchange for e4p_c_ecoli2 from single species ecoli2 to exchange compartment, no gene assigned. Closed in the default model.
- cis-Aconitate [internal_Species] -> Exchange compartment metabolite acon__C [exchange]. Exchange for acon__C_c_ecoli2 from single species ecoli2 to exchange compartment, no gene assigned. Closed in the default model.
- Acetyl-CoA [internal_Species] -> Exchange compartment metabolite accoa [exchange]. Exchange for accoa_c_ecoli2 from single species ecoli2 to exchange compartment, no gene assigned. Closed in the default model.
- Prephenate [internal_Species] -> Exchange compartment metabolite pphn [exchange]. Exchange for pphn_c_ecoli2 from single species ecoli2 to exchange compartment, no gene assigned. Closed in the default model.
- CTP [internal_Species] -> Exchange compartment metabolite ctp [exchange]. Exchange for ctp_c_ecoli2 from single species ecoli2 to exchange compartment, no gene assigned. Closed in the default model.
- O-Acetyl-L-serine [internal_Species] -> Exchange compartment metabolite acser [exchange]. Exchange for acser_c_ecoli2 from single species ecoli2 to exchange compartment, no gene assigned. Closed in the default model.
- Exchange compartment metabolite mg2 [exchange] -> magnesium [internal_Species]. Exchange for mg2_p_ecoli2 from single species ecoli2 to exchange compartment, no gene assigned.
- Acetate [internal_Species] -> Exchange compartment metabolite ac [exchange]. Exchange for ac_p_ecoli2 from single species ecoli2 to exchange compartment, no gene assigned.
- dAMP [internal_Species] -> Exchange compartment metabolite damp [exchange]. Exchange for damp_c_ecoli2 from single species ecoli2 to exchange compartment, no gene assigned. Closed in the default model.
- Glycerol3-phosphate [internal_Species] -> Exchange compartment metabolite glyc3p [exchange]. Exchange for glyc3p_c_ecoli2 from single species ecoli2 to exchange compartment, no gene assigned. Closed in the default model.